# Mismatch repair - Mycoplasmoides gallisepticum F
KEGG pathway mgf03430
Organism: Mycoplasmoides gallisepticum F (Prokaryotes > Bacteria > Mycoplasmatota > Mycoplasmoides)
Genes are placed on KEGG's reference pathway by orthology. The organism may not use every step.
Class: Genetic Information Processing > Replication and repair

## Genes
lig (MGF_5473): DNA ligase [K01972; EC 6.5.1.2]
dnaE (MGF_4355): DNA polymerase III alpha subunit [K02337; EC 2.7.7.7]
dnaN (MGF_5712): DNA polymerase III beta subunit DnaN [K02338; EC 2.7.7.7]
MGF_1705: putative DNA polymerase III delta subunit [K02340; EC 2.7.7.7]
holB (MGF_5651): DNA polymerase III subunit delta' [K02341; EC 2.7.7.7]
dnaX (MGF_4777): DNA polymerase III subunits gamma and tau [K02343; EC 2.7.7.7]
ssb (MGF_4866): single-strand DNA-binding protein [K03111]
uvrD (MGF_3254): DNA helicase II [K03657; EC 5.6.2.4]
polC (MGF_0676): DNA polymerase III alpha subunit polC/Gram positive-type [K03763; EC 2.7.7.7]
